Glyoxylate and dicarboxylate metabolism - Synechococcus sp. WH 7803
KEGG pathway syx00630
Organism: Synechococcus sp. WH 7803 (Prokaryotes > Bacteria > Cyanobacteriota > Synechococcus)
Projected from a reference pathway through KEGG orthologs, so not all of it need apply to this organism.
Class: Metabolism > Carbohydrate metabolism

[Photorespiration (module M00532, partly present)]
Step 1: D-Ribulose 1,5-bisphosphate => 2-Phosphoglycolate + 3-Phospho-D-glycerate. D-Ribulose 1,5-bisphosphate + Oxygen <=> 3-Phospho-D-glycerate + 2-Phosphoglycolate (R03140, EC 4.1.1.39). Catalysed by ribulose-bisphosphate carboxylase large chain: rbcL (SynWH7803_0678); ribulose-bisphosphate carboxylase small chain: rbcS (SynWH7803_0679).
Step 2: 2-Phosphoglycolate => Glycolate. 2-Phosphoglycolate + H2O <=> Glycolate + Orthophosphate (R01334, EC 3.1.3.18). Catalysed by phosphoglycolate phosphatase: SynWH7803_0514.
Step 3: Glycolate + Oxygen <=> Glyoxylate + Hydrogen peroxide (R00475, EC 1.1.3.15). Catalysed by glycolate dehydrogenase FAD-linked subunit: glcD (SynWH7803_1820); glycolate dehydrogenase FAD-binding subunit: glcE (SynWH7803_0214); glycolate dehydrogenase iron-sulfur subunit: glcF (SynWH7803_0216).
Step 4: Hydrogen peroxide => Oxygen. Reaction R00009. No gene is listed for this step.
Step 5: From the product of step 3: Glyoxylate + L-Glutamate => 2-Oxoglutarate + Glycine. Glycine + 2-Oxoglutarate <=> Glyoxylate + L-Glutamate (R00372, EC 2.6.1.44). Catalysed by alanine-glyoxylate transaminase / serine-glyoxylate transaminase / serine-pyruvate transaminase: spt (SynWH7803_1345).
- Alternative to step 5: Glyoxylate => Glycine. L-Alanine + Glyoxylate <=> Pyruvate + Glycine (R00369, EC 2.6.1.44). Catalysed by alanine-glyoxylate transaminase / serine-glyoxylate transaminase / serine-pyruvate transaminase: spt.
Step 6: Glycine => L-Serine. 5,10-Methylenetetrahydrofolate + Glycine + H2O <=> Tetrahydrofolate + L-Serine (R00945, EC 2.1.2.1). Catalysed by glycine hydroxymethyltransferase: glyA (SynWH7803_0303).
Step 7: L-Serine + Glyoxylate <=> Hydroxypyruvate + Glycine (R00588, EC 2.6.1.45). Catalysed by alanine-glyoxylate transaminase / serine-glyoxylate transaminase / serine-pyruvate transaminase: spt.
Step 8: Hydroxypyruvate => D-Glycerate. Reaction R01388 or R01392. No gene is listed for this step.
Step 9: D-Glycerate => 3-Phospho-D-glycerate. ATP + D-Glycerate <=> ADP + 3-Phospho-D-glycerate (R01514, EC 2.7.1.31). Catalysed by D-glycerate 3-kinase: SynWH7803_1114.
Step 10: From the product of step 7: Glycine => Ammonia. Glycine + Tetrahydrofolate + NAD+ <=> 5,10-Methylenetetrahydrofolate + Ammonia + CO2 + NADH + H+ (R01221, EC 1.4.1.27). Catalysed by glycine cleavage system P protein (glycine dehydrogenase): gcvP (SynWH7803_2412); dihydrolipoyl dehydrogenase: lpdA (SynWH7803_1744); glycine cleavage system T protein (aminomethyltransferase): gcvT (SynWH7803_2457); glycine cleavage system H protein: gcvH (SynWH7803_2413).

[Further reactions]
- Acetyl-CoA + Oxaloacetate <=> Citrate. Citrate + CoA <=> Acetyl-CoA + H2O + Oxaloacetate (R00351, EC 2.3.3.5). Catalysed by 2-methylcitrate synthase: gltA (SynWH7803_2292).
- Citrate <=> cis-Aconitate. Citrate <=> cis-Aconitate + H2O (R01325, EC 4.2.1.3). Catalysed by aconitate hydratase 2 / 2-methylisocitrate dehydratase: acnB (SynWH7803_2505).
- cis-Aconitate <=> Isocitrate. Isocitrate <=> cis-Aconitate + H2O (R01900, EC 4.2.1.3). Catalysed by aconitate hydratase 2 / 2-methylisocitrate dehydratase: acnB.
- Glycolate => Glyoxylate. Glycolate + Acceptor <=> Glyoxylate + Reduced acceptor (R00476, EC 1.1.99.14). Catalysed by glycolate dehydrogenase FAD-linked subunit: glcD; glycolate dehydrogenase FAD-binding subunit: glcE; glycolate dehydrogenase iron-sulfur subunit: glcF.
- L-Glutamate => L-Glutamine. ATP + L-Glutamate + Ammonia <=> ADP + Orthophosphate + L-Glutamine (R00253, EC 6.3.1.2). Catalysed by glutamine synthetase: glnAI (SynWH7803_1347), glnN (SynWH7803_1458), glnAIII (SynWH7803_2387).
- L-Glutamine + 2-Oxoglutarate => L-Glutamate. 2 L-Glutamate + 2 Oxidized ferredoxin <=> L-Glutamine + 2-Oxoglutarate + 2 Reduced ferredoxin + 2 H+ (R00021, EC 1.4.7.1). Catalysed by glutamate synthase (ferredoxin): gltS (SynWH7803_0385).
- Acetate => Acetyl-CoA. ATP + Acetate + CoA <=> AMP + Diphosphate + Acetyl-CoA (R00235, EC 6.2.1.1). Catalysed by acetyl-CoA synthetase: acsA (SynWH7803_1040).
- 4-Hydroxy-2-oxoglutarate <=> Pyruvate + Glyoxylate (R00470, EC 4.1.3.42). Catalysed by 2-dehydro-3-deoxyphosphogluconate aldolase / (4S)-4-hydroxy-2-oxoglutarate aldolase: kdgA (SynWH7803_0356).
- N-Formylderivatives => Formate. 10-Formyltetrahydrofolate + H2O <=> Formate + Tetrahydrofolate (R00944, EC 3.5.1.10). Catalysed by formyltetrahydrofolate deformylase: purU (SynWH7803_2509).

[Modules complete in this genome]
- Glycine cleavage system (M00621)
